One subsystem of MCF-7 (SysBioChalmers/EnzymeConstrained_humanModels), a genome-scale metabolic model of Homo sapiens: 35 reactions and 21 genes.

1. (arm)
   H+ + linolenoyl-CoA + NADPH + O2 => pmet_HMR_2472  (cytosol)
   Genes: FADS2 or FADS1 or FADS3

2. (arm)
   (6Z,9Z,12Z,15Z)-octadecatetraenoyl-CoA + malonyl-CoA => pmet_HMR_2475  (cytosol)
   Genes: ELOVL5 or ELOVL1 or ELOVL4 or ELOVL7 or ELOVL6 or ELOVL2

3. (No1)
   3-keto-eicosa-8,11,14,17-all-cis-tetraenoyl-CoA [cytosol] + H+ [cytosol] + NADPH [cytosol] + 4.78927e-05 prot_Q53GQ0 [extracellular] => 3(S)-hydroxy-all-cis-8,11,14,17-eicosatetraenoyl-CoA [cytosol] + NADP+ [cytosol]
   Genes: HSD17B12

4. (arm)
   3(S)-hydroxy-all-cis-8,11,14,17-eicosatetraenoyl-CoA => pmet_HMR_2480  (cytosol)
   Genes: HACD3 or HIGD2A or HACD1 or HACD2

5. (No1)
   eicosa-(2E,8Z,11Z,14Z,17Z)-pentaenoyl-CoA [cytosol] + H+ [cytosol] + NADPH [cytosol] + 0.00162443 prot_Q9NZ01 [extracellular] => (8Z,11Z,14Z,17Z)-eicosatetraenoyl-CoA [cytosol] + NADP+ [cytosol]
   Genes: TECR

6. (arm)
   (8Z,11Z,14Z,17Z)-eicosatetraenoyl-CoA + H+ + NADPH + O2 => pmet_HMR_2484  (cytosol)
   Genes: FADS2 or FADS1 or FADS3

7. (arm)
   (8Z,11Z,14Z,17Z)-eicosatetraenoyl-CoA + malonyl-CoA => pmet_HMR_2515  (cytosol)
   Genes: ELOVL5 or ELOVL1 or ELOVL4 or ELOVL7 or ELOVL6 or ELOVL2

8. (arm)
   (5Z,8Z,11Z,14Z,17Z)-eicosapentaenoyl-CoA + malonyl-CoA => pmet_HMR_2486  (cytosol)
   Genes: ELOVL5 or ELOVL1 or ELOVL4 or ELOVL7 or ELOVL6 or ELOVL2

9. (No1)
   3-oxo-docosa-7,10,13,16,19-all-cis-pentaenoyl-CoA [cytosol] + H+ [cytosol] + NADPH [cytosol] + 4.78927e-05 prot_Q53GQ0 [extracellular] => 3(S)-hydroxy-docosa-7,10,13,16,19-all-cis-pentaenoyl-CoA [cytosol] + NADP+ [cytosol]
   Genes: HSD17B12

10. (arm)
   3(S)-hydroxy-docosa-7,10,13,16,19-all-cis-pentaenoyl-CoA => pmet_HMR_2491  (cytosol)
   Genes: HACD3 or HIGD2A or HACD1 or HACD2

11. (No1)
   2-trans-7,10,13,16,19-all-cis-docosahexaenoyl-CoA [cytosol] + H+ [cytosol] + NADPH [cytosol] + 0.00162443 prot_Q9NZ01 [extracellular] => (7Z,10Z,13Z,16Z,19Z)-docosapentaenoyl-CoA [cytosol] + NADP+ [cytosol]
   Genes: TECR

12. (arm)
   (7Z,10Z,13Z,16Z,19Z)-docosapentaenoyl-CoA + malonyl-CoA => pmet_HMR_2497  (cytosol)
   Genes: ELOVL5 or ELOVL1 or ELOVL4 or ELOVL7 or ELOVL6 or ELOVL2

13. (No1)
   3-oxo-tetracosa-9,12,15,18,21-all-cis-pentaenoyl-CoA [cytosol] + H+ [cytosol] + NADPH [cytosol] + 4.78927e-05 prot_Q53GQ0 [extracellular] => 3(S)-hydroxy-tetracosa-9,12,15,18,21-all-cis-pentaenoyl-CoA [cytosol] + NADP+ [cytosol]
   Genes: HSD17B12

14. (arm)
   3(S)-hydroxy-tetracosa-9,12,15,18,21-all-cis-pentaenoyl-CoA => pmet_HMR_2501  (cytosol)
   Genes: HACD3 or HIGD2A or HACD1 or HACD2

15. (No1)
   2-trans-9,12,15,18,21-all-cis-tetracosahexaenoyl-CoA [cytosol] + H+ [cytosol] + NADPH [cytosol] + 0.00162443 prot_Q9NZ01 [extracellular] => (9Z,12Z,15Z,18Z,21Z)-tetracosapentaenoyl-CoA [cytosol] + NADP+ [cytosol]
   Genes: TECR

16. (arm)
   (9Z,12Z,15Z,18Z,21Z)-tetracosapentaenoyl-CoA + H+ + NADH + O2 => pmet_HMR_2505  (cytosol)
   Genes: FADS2 or FADS1 or FADS3

17. (arm)
   (6Z,9Z,12Z,15Z,18Z,21Z)-tetracosahexaenoyl-CoA + O2 => pmet_HMR_2510  (peroxisome)
   Genes: ACOX3 or ACOX1

18. (No1)
   delta2-THA-CoA [peroxisome] + H2O [peroxisome] + 1.52877e-07 prot_Q08426 [extracellular] => 3-hydroxy-THA-CoA [peroxisome]
   Genes: EHHADH

19. (arm)
   3-hydroxy-THA-CoA + NAD+ => pmet_HMR_2512  (peroxisome)
   Genes: EHHADH or HSD17B4

20. (arm)
   3-keto-THA-CoA + CoA => pmet_HMR_2513  (peroxisome)
   Genes: ACAA1 or MYO5B

21. (No1)
   3-oxo-docosa-10,13,16,19-all-cis-tetraenoyl-CoA [cytosol] + H+ [cytosol] + NADPH [cytosol] + 4.78927e-05 prot_Q53GQ0 [extracellular] => 3(S)-hydroxy-docosa-10,13,16,19-all-cis-tetraenoyl-CoA [cytosol] + NADP+ [cytosol]
   Genes: HSD17B12

22. (arm)
   3(S)-hydroxy-docosa-10,13,16,19-all-cis-tetraenoyl-CoA => pmet_HMR_2518  (cytosol)
   Genes: HACD3 or HIGD2A or HACD1 or HACD2

23. (No1)
   H+ [cytosol] + NADPH [cytosol] + trans,cis,cis,cis,cis-2,10,13,16,19-docosapentaenoyl-CoA [cytosol] + 0.00162443 prot_Q9NZ01 [extracellular] => 10,13,16,19-docosatetraenoyl-CoA [cytosol] + NADP+ [cytosol]
   Genes: TECR

24. (arm)
   10,13,16,19-docosatetraenoyl-CoA + malonyl-CoA => pmet_HMR_2522  (cytosol)
   Genes: ELOVL5 or ELOVL1 or ELOVL4 or ELOVL7 or ELOVL6 or ELOVL2

25. (No1)
   3-oxo-tetracosa-12,15,18,21-all-cis-tetraenoyl-CoA [cytosol] + H+ [cytosol] + NADPH [cytosol] + 4.78927e-05 prot_Q53GQ0 [extracellular] => 3(S)-hydroxy-tetracosa-12,15,18,21-all-cis-tetraenoyl-CoA [cytosol] + NADP+ [cytosol]
   Genes: HSD17B12

26. (arm)
   3(S)-hydroxy-tetracosa-12,15,18,21-all-cis-tetraenoyl-CoA => pmet_HMR_2526  (cytosol)
   Genes: HACD3 or HIGD2A or HACD1 or HACD2

27. (No1)
   H+ [cytosol] + NADPH [cytosol] + trans,cis,cis,cis,cis-2,12,15,18,21-tetracosapentaenoyl-CoA [cytosol] + 0.00162443 prot_Q9NZ01 [extracellular] => 12,15,18,21-tetracosatetraenoyl-CoA [cytosol] + NADP+ [cytosol]
   Genes: TECR

28. (arm)
   linolenoyl-CoA + malonyl-CoA => pmet_HMR_2530  (cytosol)
   Genes: ELOVL5 or ELOVL1 or ELOVL4 or ELOVL7 or ELOVL6 or ELOVL2

29. (No1)
   3-oxoeicosa-cis,cis,cis-11,14,17-trienoyl-CoA [cytosol] + H+ [cytosol] + NADPH [cytosol] + 4.78927e-05 prot_Q53GQ0 [extracellular] => (3S)-hydroxy-eicosa-cis,cis,cis-11,14,17-trienoyl-CoA [cytosol] + NADP+ [cytosol]
   Genes: HSD17B12

30. (arm)
   (3S)-hydroxy-eicosa-cis,cis,cis-11,14,17-trienoyl-CoA => pmet_HMR_2535  (cytosol)
   Genes: HACD3 or HIGD2A or HACD1 or HACD2

31. (No1)
   H+ [cytosol] + NADPH [cytosol] + trans,cis,cis,cis-2,11,14,17-eicosatetraenoyl-CoA [cytosol] + 0.00162443 prot_Q9NZ01 [extracellular] => (11Z,14Z,17Z)-eicosatrienoyl-CoA [cytosol] + NADP+ [cytosol]
   Genes: TECR

32. (arm)
   (11Z,14Z,17Z)-eicosatrienoyl-CoA + malonyl-CoA => pmet_HMR_2540  (cytosol)
   Genes: ELOVL5 or ELOVL1 or ELOVL4 or ELOVL7 or ELOVL6 or ELOVL2

33. (No1)
   3-oxo-docosa-13,16,19-all-cis-trienoyl-CoA [cytosol] + H+ [cytosol] + NADPH [cytosol] + 4.78927e-05 prot_Q53GQ0 [extracellular] => 3(S)-hydroxy-docosa-13,16,19-all-cis-trienoyl-CoA [cytosol] + NADP+ [cytosol]
   Genes: HSD17B12

34. (arm)
   3(S)-hydroxy-docosa-13,16,19-all-cis-trienoyl-CoA => pmet_HMR_2542  (cytosol)
   Genes: HACD3 or HIGD2A or HACD1 or HACD2

35. (No1)
   H+ [cytosol] + NADPH [cytosol] + trans,cis,cis,cis-2,13,16,19-docosatetraenoyl-CoA [cytosol] + 0.00162443 prot_Q9NZ01 [extracellular] => 13,16,19-docosatrienoyl-CoA [cytosol] + NADP+ [cytosol]
   Genes: TECR

Subsystem: Omega-3 fatty acid metabolism